One subsystem of KBase model GCF_000260985.4, a genome-scale metabolic model of Methylophaga nitratireducenticrescens: 8 reactions and 8 genes.
The model file names no subsystems; reactions are grouped by the subsystem or pathway that their identifiers have in BiGG, VMH, KEGG or MetaCyc, so a group may be only a fragment of its pathway.

reaction | equation | compartment | EC | gene rule | PMID
(S)-malate:NAD+ oxidoreductase | NAD + L-Malate ⇌ NADH + Oxaloacetate + H+ | cytosol | 1.1.1.299, 1.1.1.37 | Q7A_RS00445 | -
acetyl-CoA:oxaloacetate C-acetyltransferase (thioester-hydrolysing) | H2O + Acetyl-CoA + Oxaloacetate → CoA + H+ + Citrate | cytosol | 2.3.3.1, 2.3.3.16, 2.3.3.3 | Q7A_RS12450 | -
citrate hydro-lyase (cis-aconitate-forming) | Citrate ⇌ H2O + cis-Aconitate | cytosol | 4.2.1.3, 4.2.1.4 | Q7A_RS10100 | -
isocitrate hydro-lyase (cis-aconitate-forming) | Isocitrate ⇌ H2O + cis-Aconitate | cytosol | 4.2.1.3 | Q7A_RS10100 | -
Succinate:CoA ligase (ADP-forming) | ATP + CoA + Succinate ⇌ ADP + Phosphate + Succinyl-CoA | cytosol | 6.2.1.5 | Q7A_RS06580 and Q7A_RS06585 | -
(S)-malate hydro-lyase (fumarate-forming) | L-Malate ⇌ H2O + Fumarate | cytosol | 4.2.1.2 | Q7A_RS11010 or Q7A_RS08535 | -
Isocitrate:NADP+ oxidoreductase (decarboxylating) | NADP + Isocitrate ⇌ NADPH + H+ + Oxalosuccinate | cytosol | 1.1.1.42 | Q7A_RS01245 | -
oxalosuccinate carboxy-lyase (2-oxoglutarate-forming) | H+ + Oxalosuccinate → CO2 + 2-Oxoglutarate | cytosol | 1.1.1.42, 4.1.1.- | Q7A_RS01245 | -

Genes: Q7A_RS01245, Q7A_RS00445, Q7A_RS06580, Q7A_RS06585, Q7A_RS11010, Q7A_RS08535, Q7A_RS10100, Q7A_RS12450

Subsystem: Citrate cycle (TCA cycle)